Pantothenate and CoA biosynthesis in an organism or community that the file does not name
Subsystem of bin9.mdl (vicru93/Community-scale-metabolic-modelling-in-AD), a genome-scale metabolic model of an organism or community that the file does not name. It holds 12 reactions and 14 genes.
The model file names no subsystems; reactions are grouped by the subsystem or pathway that their identifiers have in BiGG, VMH, KEGG or MetaCyc, so a group may be only a fragment of its pathway.

- CoA + apo-ACP <=> Adenosine 3-5-bisphosphate + ACP in the cytosol. CoA:apo-[acyl-carrier-protein] pantetheinephosphotransferase (EC 2.7.8.7, 2.7.8.-), encoded by Bifidobacterium_thermacidophilum.CDS.890_mRNA and Bifidobacterium_thermacidophilum.CDS.890.
- ATP + PAN => ADP + H+ + 4-phosphopantothenate in the cytosol. ATP:pantothenate 4'-phosphotransferase (EC 2.7.1.33), encoded by Bifidobacterium_thermacidophilum.CDS.1644_mRNA and Bifidobacterium_thermacidophilum.CDS.1644.
- CTP + L-Cysteine + 4-phosphopantothenate => PPi + CMP + 2 H+ + (R)-4'-Phosphopantothenoyl-L-cysteine in the cytosol. (R)-4'-Phosphopantothenate:L-cysteine ligase (EC 6.3.2.5), encoded by Bifidobacterium_thermacidophilum.CDS.1643.
- H+ + (R)-4'-Phosphopantothenoyl-L-cysteine => CO2 + Phosphopantetheine in the cytosol. N-[(R)-4'-Phosphopantothenoyl]-L-cysteine carboxy-lyase (EC 4.1.1.36), encoded by Bifidobacterium_thermacidophilum.CDS.1643.
- ATP + Phosphopantetheine => PPi + Dephospho-CoA in the cytosol. ATP:pantetheine-4'-phosphate adenylyltransferase (EC 2.7.7.3), encoded by Bifidobacterium_thermacidophilum.CDS.342_mRNA and Bifidobacterium_thermacidophilum.CDS.342.
- ATP + Dephospho-CoA => ADP + CoA + H+ in the cytosol. ATP:dephospho-CoA 3'-phosphotransferase (EC 2.7.1.24), encoded by Bifidobacterium_thermacidophilum.CDS.1400_mRNA and Bifidobacterium_thermacidophilum.CDS.1400.
- ATP + L-Cysteine + 4-phosphopantothenate => PPi + AMP + 2 H+ + (R)-4'-Phosphopantothenoyl-L-cysteine in the cytosol. (R)-4'-Phosphopantothenate:L-cysteine ligase (EC 6.3.2.5, 6.3.2.51), encoded by Bifidobacterium_thermacidophilum.CDS.1643.
- ATP + N-Pantothenoylcysteine => ADP + H+ + (R)-4'-Phosphopantothenoyl-L-cysteine in the cytosol. ATP:pantothenate 4'-phosphotransferase (EC 2.7.1.33), encoded by Bifidobacterium_thermacidophilum.CDS.1644_mRNA and Bifidobacterium_thermacidophilum.CDS.1644.
- NADP + Pantoate <=> NADPH + H+ + 2-Dehydropantoate in the cytosol. (R)-Pantoate:NADP+ 2-oxidoreductase (EC 1.1.1.169), encoded by Bifidobacterium_thermacidophilum.CDS.1282 and Bifidobacterium_thermacidophilum.CDS.1282_mRNA.
- ATP + Pantetheine => ADP + H+ + Phosphopantetheine in the cytosol. ATP:pantothenate 4'-phosphotransferase (EC 2.7.1.33, 2.7.1.34), encoded by Bifidobacterium_thermacidophilum.CDS.1644_mRNA and Bifidobacterium_thermacidophilum.CDS.1644.
- NADPH + H+ + ALCTT <=> NADP + 2,3-Dihydroxy-isovalerate in the cytosol. 2,3-Dihydroxy-3-methylbutanoate:NADP+ oxidoreductase (isomerizing) (EC 1.1.1.86), encoded by Bifidobacterium_thermacidophilum.CDS.511.
- 2,3-Dihydroxy-isovalerate => H2O + 3-Methyl-2-oxobutanoate in the cytosol. 2,3-Dihydroxy-3-methylbutanoate hydro-lyase (EC 4.2.1.9), encoded by Bifidobacterium_thermacidophilum.CDS.1467_mRNA and Bifidobacterium_thermacidophilum.CDS.1467.